Biosynthesis of amino acids - Kwoniella dendrophila
KEGG pathway kep01230
Organism: Kwoniella dendrophila (Eukaryotes > Fungi > Basidiomycetes > Tremellomycetes)
Projected from a reference pathway through KEGG orthologs, so not all of it need apply to this organism.
Class: Pathway map

Valine/isoleucine biosynthesis, pyruvate => valine / 2-oxobutanoate => isoleucine (module M00019, complete in this genome)
1) Pyruvate => (S)-2-Acetolactate. (S)-2-Acetolactate + CO2 <=> 2 Pyruvate (R00226, EC 2.2.1.6). Catalysed by acetolactate synthase I/III small subunit: L201_003470 (91094140).
2) (S)-2-Acetolactate <=> 3-Hydroxy-3-methyl-2-oxobutanoic acid (R05071, EC 1.1.1.86). Catalysed by ketol-acid reductoisomerase: L201_006193 (91096862).
3) 3-Hydroxy-3-methyl-2-oxobutanoic acid => (R)-2,3-Dihydroxy-3-methylbutanoate. (R)-2,3-Dihydroxy-3-methylbutanoate + NADP+ <=> 3-Hydroxy-3-methyl-2-oxobutanoic acid + NADPH + H+ (R04440, EC 1.1.1.86). Catalysed by ketol-acid reductoisomerase: L201_006193.
Alternative to steps 2-3: (S)-2-Acetolactate => (R)-2,3-Dihydroxy-3-methylbutanoate. (R)-2,3-Dihydroxy-3-methylbutanoate + NADP+ <=> (S)-2-Acetolactate + NADPH + H+ (R04439, EC 1.1.1.86). Catalysed by ketol-acid reductoisomerase: L201_006193.
4) (R)-2,3-Dihydroxy-3-methylbutanoate => 3-Methyl-2-oxobutanoic acid. (R)-2,3-Dihydroxy-3-methylbutanoate <=> 3-Methyl-2-oxobutanoic acid + H2O (R04441, EC 4.2.1.9). Catalysed by dihydroxy-acid dehydratase: L201_002468 (91093140).
5) 3-Methyl-2-oxobutanoic acid <=> L-Valine. L-Valine + 2-Oxoglutarate <=> 3-Methyl-2-oxobutanoic acid + L-Glutamate (R01214, EC 2.6.1.42). Catalysed by branched-chain amino acid aminotransferase: L201_003257 (91093927), L201_005194 (91095864).
6) New starting compound: 2-Oxobutanoate => (S)-2-Aceto-2-hydroxybutanoate. Pyruvate + 2-Oxobutanoate <=> (S)-2-Aceto-2-hydroxybutanoate + CO2 (R08648, EC 2.2.1.6). Catalysed by acetolactate synthase I/III small subunit: L201_003470.
7) (S)-2-Aceto-2-hydroxybutanoate <=> (R)-3-Hydroxy-3-methyl-2-oxopentanoate (R05069, EC 1.1.1.86). Catalysed by ketol-acid reductoisomerase: L201_006193.
8) (R)-3-Hydroxy-3-methyl-2-oxopentanoate => (R)-2,3-Dihydroxy-3-methylpentanoate. (R)-2,3-Dihydroxy-3-methylpentanoate + NADP+ <=> (R)-3-Hydroxy-3-methyl-2-oxopentanoate + NADPH + H+ (R05068, EC 1.1.1.86). Catalysed by ketol-acid reductoisomerase: L201_006193.
9) (R)-2,3-Dihydroxy-3-methylpentanoate => (S)-3-Methyl-2-oxopentanoic acid. (R)-2,3-Dihydroxy-3-methylpentanoate <=> (S)-3-Methyl-2-oxopentanoic acid + H2O (R05070, EC 4.2.1.9). Catalysed by dihydroxy-acid dehydratase: L201_002468.
10) (S)-3-Methyl-2-oxopentanoic acid <=> L-Isoleucine. L-Isoleucine + 2-Oxoglutarate <=> (S)-3-Methyl-2-oxopentanoic acid + L-Glutamate (R02199, EC 2.6.1.42). Catalysed by branched-chain amino acid aminotransferase: L201_003257, L201_005194.

Lysine biosynthesis, AAA pathway, 2-oxoglutarate => 2-aminoadipate => lysine (module M00030, complete in this genome)
1) 2-Oxoglutarate + Acetyl-CoA => (R)-2-Hydroxybutane-1,2,4-tricarboxylate. Acetyl-CoA + H2O + 2-Oxoglutarate <=> (R)-2-Hydroxybutane-1,2,4-tricarboxylate + CoA (R00271, EC 2.3.3.14). Catalysed by homocitrate synthase: L201_001983 (91092655).
2) (R)-2-Hydroxybutane-1,2,4-tricarboxylate => (Z)-But-1-ene-1,2,4-tricarboxylate. (R)-2-Hydroxybutane-1,2,4-tricarboxylate <=> (Z)-But-1-ene-1,2,4-tricarboxylate + H2O (R03444, EC 4.2.1.-). Catalysed by homoaconitase: L201_007502 (91098170).
3) (Z)-But-1-ene-1,2,4-tricarboxylate => Homoisocitrate. Homoisocitrate <=> (Z)-But-1-ene-1,2,4-tricarboxylate + H2O (R04371, EC 4.2.1.36). Catalysed by homoaconitate hydratase: L201_000657 (91091329).
4) Homoisocitrate => 2-Oxoadipate. Homoisocitrate + NAD+ <=> 2-Oxoadipate + CO2 + NADH + H+ (R01934, EC 1.1.1.87). Catalysed by homoisocitrate dehydrogenase: L201_003393 (91094063).
5) 2-Oxoadipate <=> L-2-Aminoadipate. L-2-Aminoadipate + 2-Oxoglutarate <=> 2-Oxoadipate + L-Glutamate (R01939, EC 2.6.1.39). Catalysed by aromatic amino acid aminotransferase I / 2-aminoadipate transaminase: L201_003266 (91093936), L201_004916 (91095586), L201_006973 (91097642).
6) L-2-Aminoadipate => L-2-Aminoadipate adenylate. L-2-Aminoadipate + ATP <=> L-2-Aminoadipate adenylate + Diphosphate (R03098, EC 1.2.1.95). Catalysed by L-2-aminoadipate reductase: L201_005291 (91095961).
7) L-2-Aminoadipate adenylate => alpha-Aminoadipoyl-S-acyl enzyme. L-2-Aminoadipate adenylate + Holo-Lys2 <=> alpha-Aminoadipoyl-S-acyl enzyme + AMP (R04863, EC 1.2.1.95). Catalysed by L-2-aminoadipate reductase: L201_005291.
8) alpha-Aminoadipoyl-S-acyl enzyme => L-2-Aminoadipate 6-semialdehyde. alpha-Aminoadipoyl-S-acyl enzyme + NADPH + H+ <=> L-2-Aminoadipate 6-semialdehyde + Holo-Lys2 + NADP+ (R04390, EC 1.2.1.95). Catalysed by L-2-aminoadipate reductase: L201_005291.
9) L-2-Aminoadipate 6-semialdehyde => N6-(L-1,3-Dicarboxypropyl)-L-lysine. N6-(L-1,3-Dicarboxypropyl)-L-lysine + NADP+ + H2O <=> L-Glutamate + L-2-Aminoadipate 6-semialdehyde + NADPH + H+ (R02315, EC 1.5.1.10). Catalysed by spermidine synthase / saccharopine dehydrogenase (NADP+, L-glutamate-forming): L201_005400 (91096070).
10) N6-(L-1,3-Dicarboxypropyl)-L-lysine => L-Lysine. N6-(L-1,3-Dicarboxypropyl)-L-lysine + NAD+ + H2O <=> L-Lysine + 2-Oxoglutarate + NADH + H+ (R00715, EC 1.5.1.7). Catalysed by saccharopine dehydrogenase (NAD+, L-lysine forming): L201_003718 (91094388).

Histidine biosynthesis, PRPP => histidine (module M00026, complete in this genome)
1) 5-Phospho-alpha-D-ribose 1-diphosphate => 1-(5-Phospho-D-ribosyl)-ATP. 1-(5-Phospho-D-ribosyl)-ATP + Diphosphate <=> ATP + 5-Phospho-alpha-D-ribose 1-diphosphate (R01071, EC 2.4.2.17). Catalysed by ATP phosphoribosyltransferase: L201_002130 (91092802).
2) 1-(5-Phospho-D-ribosyl)-ATP => Phosphoribosyl-AMP. 1-(5-Phospho-D-ribosyl)-ATP + H2O <=> Phosphoribosyl-AMP + Diphosphate (R04035, EC 3.6.1.31). Catalysed by phosphoribosyl-ATP pyrophosphohydrolase / phosphoribosyl-AMP cyclohydrolase / histidinol dehydrogenase: L201_003784 (91094454).
3) Phosphoribosyl-AMP => 5-(5-Phospho-D-ribosylaminoformimino)-1-(5-phosphoribosyl)-imidazole-4-carboxamide. Phosphoribosyl-AMP + H2O <=> 5-(5-Phospho-D-ribosylaminoformimino)-1-(5-phosphoribosyl)-imidazole-4-carboxamide (R04037, EC 3.5.4.19). Catalysed by phosphoribosyl-ATP pyrophosphohydrolase / phosphoribosyl-AMP cyclohydrolase / histidinol dehydrogenase: L201_003784.
4) 5-(5-Phospho-D-ribosylaminoformimino)-1-(5-phosphoribosyl)-imidazole-4-carboxamide => N-(5'-Phospho-D-1'-ribulosylformimino)-5-amino-1-(5''-phospho-D-ribosyl)-4-imidazolecarboxamide. Reaction R04640. No gene is listed for this step.
5) N-(5'-Phospho-D-1'-ribulosylformimino)-5-amino-1-(5''-phospho-D-ribosyl)-4-imidazolecarboxamide => D-erythro-1-(Imidazol-4-yl)glycerol 3-phosphate. N-(5'-Phospho-D-1'-ribulosylformimino)-5-amino-1-(5''-phospho-D-ribosyl)-4-imidazolecarboxamide + L-Glutamine <=> D-erythro-1-(Imidazol-4-yl)glycerol 3-phosphate + 1-(5'-Phosphoribosyl)-5-amino-4-imidazolecarboxamide + L-Glutamate (R04558, EC 4.3.2.10). Catalysed by imidazole glycerol-phosphate synthase: L201_007038 (91097707).
6) D-erythro-1-(Imidazol-4-yl)glycerol 3-phosphate => 3-(Imidazol-4-yl)-2-oxopropyl phosphate. Reaction R03457. No gene is listed for this step.
7) 3-(Imidazol-4-yl)-2-oxopropyl phosphate => L-Histidinol phosphate. L-Histidinol phosphate + 2-Oxoglutarate <=> 3-(Imidazol-4-yl)-2-oxopropyl phosphate + L-Glutamate (R03243, EC 2.6.1.9). Catalysed by histidinol-phosphate aminotransferase: L201_004945 (91095615).
8) L-Histidinol phosphate => L-Histidinol. L-Histidinol phosphate + H2O <=> L-Histidinol + Orthophosphate (R03013, EC 3.1.3.15). Catalysed by histidinol-phosphatase (PHP family): L201_001032 (91091704).
9) L-Histidinol => L-Histidinal. L-Histidinol + NAD+ <=> L-Histidinal + NADH + H+ (R03012, EC 1.1.1.23). Catalysed by phosphoribosyl-ATP pyrophosphohydrolase / phosphoribosyl-AMP cyclohydrolase / histidinol dehydrogenase: L201_003784.
10) L-Histidinal => L-Histidine. L-Histidinal + H2O + NAD+ <=> L-Histidine + NADH + H+ (R01163, EC 1.1.1.23). Catalysed by phosphoribosyl-ATP pyrophosphohydrolase / phosphoribosyl-AMP cyclohydrolase / histidinol dehydrogenase: L201_003784.

Glycolysis, core module involving three-carbon compounds (module M00002, complete in this genome)
1) Glycerone phosphate <=> D-Glyceraldehyde 3-phosphate. D-Glyceraldehyde 3-phosphate <=> Glycerone phosphate (R01015, EC 5.3.1.1). Catalysed by triosephosphate isomerase (TIM): L201_005792 (91096462).
2) D-Glyceraldehyde 3-phosphate <=> 3-Phospho-D-glyceroyl phosphate. D-Glyceraldehyde 3-phosphate + Orthophosphate + NAD+ <=> 3-Phospho-D-glyceroyl phosphate + NADH + H+ (R01061, EC 1.2.1.12). Catalysed by glyceraldehyde 3-phosphate dehydrogenase (phosphorylating): L201_001451 (91092123), L201_006293 (91096962).
3) 3-Phospho-D-glyceroyl phosphate <=> 3-Phospho-D-glycerate. ATP + 3-Phospho-D-glycerate <=> ADP + 3-Phospho-D-glyceroyl phosphate (R01512, EC 2.7.2.3). Catalysed by phosphoglycerate kinase: L201_005424 (91096094).
4) 3-Phospho-D-glycerate <=> 2-Phospho-D-glycerate. 2-Phospho-D-glycerate <=> 3-Phospho-D-glycerate (R01518, EC 5.4.2.12). Catalysed by 2,3-bisphosphoglycerate-independent phosphoglycerate mutase: L201_000662 (91091334).
5) 2-Phospho-D-glycerate <=> Phosphoenolpyruvate. 2-Phospho-D-glycerate <=> Phosphoenolpyruvate + H2O (R00658, EC 4.2.1.11). Catalysed by enolase 1/2/3: L201_003114 (91093785).
6) Phosphoenolpyruvate => Pyruvate. ATP + Pyruvate <=> ADP + Phosphoenolpyruvate (R00200, EC 2.7.1.40). Catalysed by pyruvate kinase: L201_007372 (91098041).

Threonine biosynthesis, aspartate => homoserine => threonine (module M00018, complete in this genome)
1) L-Aspartate => 4-Phospho-L-aspartate. ATP + L-Aspartate <=> ADP + 4-Phospho-L-aspartate (R00480, EC 2.7.2.4). Catalysed by aspartate kinase: L201_006765 (91097434).
2) 4-Phospho-L-aspartate => L-Aspartate 4-semialdehyde. L-Aspartate 4-semialdehyde + Orthophosphate + NADP+ <=> 4-Phospho-L-aspartate + NADPH + H+ (R02291, EC 1.2.1.11). Catalysed by aspartate-semialdehyde dehydrogenase: L201_004337 (91095007).
3) L-Aspartate 4-semialdehyde => L-Homoserine. L-Homoserine + NAD+ <=> L-Aspartate 4-semialdehyde + NADH + H+ (R01773, EC 1.1.1.3). Catalysed by homoserine dehydrogenase: L201_001587 (91092259). Alternatively: L-Homoserine + NADP+ <=> L-Aspartate 4-semialdehyde + NADPH + H+ (R01775, EC 1.1.1.3). Catalysed by homoserine dehydrogenase: L201_001587.
4) L-Homoserine => O-Phospho-L-homoserine. ATP + L-Homoserine <=> ADP + O-Phospho-L-homoserine (R01771, EC 2.7.1.39). Catalysed by homoserine kinase: L201_003155 (91093825).
5) O-Phospho-L-homoserine => L-Threonine. O-Phospho-L-homoserine + H2O <=> L-Threonine + Orthophosphate (R01466, EC 4.2.3.1). Catalysed by threonine synthase: L201_000132 (91090804).

Tryptophan biosynthesis, chorismate => tryptophan (module M00023, complete in this genome)
1) Chorismate => Anthranilate. Chorismate + Ammonia <=> Anthranilate + Pyruvate + H2O (R00985, EC 4.1.3.27). Catalysed by anthranilate synthase component I: L201_006303 (91096972); anthranilate synthase / indole-3-glycerol phosphate synthase / phosphoribosylanthranilate isomerase: L201_003892 (91094562). Alternatively: Chorismate + L-Glutamine <=> Anthranilate + Pyruvate + L-Glutamate (R00986, EC 4.1.3.27). Catalysed by anthranilate synthase component I: L201_006303; anthranilate synthase / indole-3-glycerol phosphate synthase / phosphoribosylanthranilate isomerase: L201_003892.
2) Anthranilate => N-(5-Phospho-D-ribosyl)anthranilate. Reaction R01073. No gene is listed for this step.
3) N-(5-Phospho-D-ribosyl)anthranilate <=> 1-(2-Carboxyphenylamino)-1-deoxy-D-ribulose 5-phosphate (R03509, EC 5.3.1.24). Catalysed by anthranilate synthase / indole-3-glycerol phosphate synthase / phosphoribosylanthranilate isomerase: L201_003892.
4) 1-(2-Carboxyphenylamino)-1-deoxy-D-ribulose 5-phosphate => Indoleglycerol phosphate. 1-(2-Carboxyphenylamino)-1-deoxy-D-ribulose 5-phosphate <=> Indoleglycerol phosphate + CO2 + H2O (R03508, EC 4.1.1.48). Catalysed by anthranilate synthase / indole-3-glycerol phosphate synthase / phosphoribosylanthranilate isomerase: L201_003892.
5) Indoleglycerol phosphate => L-Tryptophan. L-Serine + Indoleglycerol phosphate <=> L-Tryptophan + D-Glyceraldehyde 3-phosphate + H2O (R02722, EC 4.2.1.20). Catalysed by tryptophan synthase: L201_007186 (91097855).

Citrate cycle, first carbon oxidation, oxaloacetate => 2-oxoglutarate (module M00010, complete in this genome)
1) Oxaloacetate + Acetyl-CoA => Citrate. Citrate + CoA <=> Acetyl-CoA + H2O + Oxaloacetate (R00351, EC 2.3.3.1). Catalysed by citrate synthase: L201_004449 (91095119).
2) Citrate => Isocitrate. Citrate <=> cis-Aconitate + H2O (R01325, EC 4.2.1.3). Catalysed by aconitate hydratase: L201_003519 (91094189). Then: Isocitrate <=> cis-Aconitate + H2O (R01900, EC 4.2.1.3). Catalysed by aconitate hydratase: L201_003519. Alternatively: Citrate <=> Isocitrate (R01324, EC 4.2.1.3). Catalysed by aconitate hydratase: L201_003519.
3) Isocitrate => 2-Oxoglutarate. Isocitrate + NADP+ <=> Oxalosuccinate + NADPH + H+ (R01899, EC 1.1.1.42). Catalysed by isocitrate dehydrogenase: L201_004801 (91095471). Then: Oxalosuccinate <=> 2-Oxoglutarate + CO2 (R00268, EC 1.1.1.42). Catalysed by isocitrate dehydrogenase: L201_004801. Alternatively: Isocitrate + NADP+ <=> 2-Oxoglutarate + CO2 + NADPH + H+ (R00267, EC 1.1.1.42). Catalysed by isocitrate dehydrogenase: L201_004801. Alternatively: Isocitrate + NAD+ <=> 2-Oxoglutarate + CO2 + NADH + H+ (R00709, EC 1.1.1.41). Catalysed by isocitrate dehydrogenase (NAD+): L201_001583 (91092255), L201_005095 (91095765).

Pentose phosphate pathway, non-oxidative phase, fructose-6P => ribose-5P (module M00007, complete in this genome)
1) D-Fructose 6-phosphate + D-Glyceraldehyde 3-phosphate <=> D-Erythrose 4-phosphate + D-Xylulose 5-phosphate (R01067, EC 2.2.1.1). Catalysed by transketolase: L201_001940 (91092612).
2) D-Erythrose 4-phosphate + D-Fructose 6-phosphate <=> Sedoheptulose 7-phosphate + D-Glyceraldehyde 3-phosphate. Sedoheptulose 7-phosphate + D-Glyceraldehyde 3-phosphate <=> D-Erythrose 4-phosphate + D-Fructose 6-phosphate (R08575, EC 2.2.1.2). Catalysed by transaldolase: L201_000495 (91091167), L201_004780 (91095450).
3) Sedoheptulose 7-phosphate + D-Glyceraldehyde 3-phosphate <=> D-Ribose 5-phosphate + D-Xylulose 5-phosphate (R01641, EC 2.2.1.1). Catalysed by transketolase: L201_001940.
4) D-Xylulose 5-phosphate <=> D-Ribulose 5-phosphate. Reaction R01529. No gene is listed for this step.
5) D-Ribulose 5-phosphate <=> D-Ribose 5-phosphate. D-Ribose 5-phosphate <=> D-Ribulose 5-phosphate (R01056, EC 5.3.1.6). Catalysed by ribose 5-phosphate isomerase A: L201_002158 (91092830); ribose 5-phosphate isomerase B: L201_007301 (91097970).

Tyrosine biosynthesis, chorismate => HPP => tyrosine (module M00025, complete in this genome)
1) Chorismate <=> Prephenate (R01715, EC 5.4.99.5). Catalysed by chorismate mutase: L201_007360 (91098029).
2) Prephenate => 3-(4-Hydroxyphenyl)pyruvate. Prephenate + NADP+ <=> 3-(4-Hydroxyphenyl)pyruvate + CO2 + NADPH + H+ (R01730, EC 1.3.1.13). Catalysed by prephenate dehydrogenase (NADP+): L201_000493 (91091165).
3) 3-(4-Hydroxyphenyl)pyruvate => L-Tyrosine. L-Tyrosine + 2-Oxoglutarate <=> 3-(4-Hydroxyphenyl)pyruvate + L-Glutamate (R00734, EC 2.6.1.1, 2.6.1.5, 2.6.1.57, 2.6.1.9). Catalysed by histidinol-phosphate aminotransferase: L201_004945; aromatic amino acid aminotransferase I / 2-aminoadipate transaminase: L201_003266, L201_004916, L201_006973; aspartate aminotransferase, cytoplasmic: L201_000532 (91091204); aspartate aminotransferase, mitochondrial: L201_007463 (91098131), L201_007478 (91098146).

Proline biosynthesis, glutamate => proline (module M00015, complete in this genome)
1) L-Glutamate => L-Glutamyl 5-phosphate. ATP + L-Glutamate <=> ADP + L-Glutamyl 5-phosphate (R00239, EC 2.7.2.11). Catalysed by glutamate 5-kinase: L201_000906 (91091578).
2) L-Glutamyl 5-phosphate => L-Glutamate 5-semialdehyde. L-Glutamate 5-semialdehyde + Orthophosphate + NADP+ <=> L-Glutamyl 5-phosphate + NADPH + H+ (R03313, EC 1.2.1.41). Catalysed by glutamate-5-semialdehyde dehydrogenase: L201_001999 (91092671).
3) L-Glutamate 5-semialdehyde => (S)-1-Pyrroline-5-carboxylate. L-Glutamate 5-semialdehyde <=> (S)-1-Pyrroline-5-carboxylate + H2O (R03314). Non-enzymatic.
4) (S)-1-Pyrroline-5-carboxylate => L-Proline. L-Proline + NADP+ <=> (S)-1-Pyrroline-5-carboxylate + NADPH + H+ (R01251, EC 1.5.1.2). Catalysed by pyrroline-5-carboxylate reductase: L201_006069 (91096739).

Arginine biosynthesis, ornithine => arginine (module M00844, complete in this genome)
1) Carbamoyl phosphate + L-Ornithine => L-Citrulline. Carbamoyl phosphate + L-Ornithine <=> Orthophosphate + L-Citrulline (R01398, EC 2.1.3.3). Catalysed by ornithine carbamoyltransferase: L201_000976 (91091648).
2) L-Citrulline + L-Aspartate => N-(L-Arginino)succinate. ATP + L-Citrulline + L-Aspartate <=> AMP + Diphosphate + N-(L-Arginino)succinate (R01954, EC 6.3.4.5). Catalysed by argininosuccinate synthase: L201_001872 (91092544).
3) N-(L-Arginino)succinate => L-Arginine + Fumarate. N-(L-Arginino)succinate <=> Fumarate + L-Arginine (R01086, EC 4.3.2.1). Catalysed by argininosuccinate lyase: L201_000994 (91091666).

Methionine biosynthesis, aspartate => homoserine => methionine (module M00017, partly present)
1) L-Aspartate => 4-Phospho-L-aspartate. Reaction R00480 (L201_006765), as in step 1 of module M00018.
2) 4-Phospho-L-aspartate => L-Aspartate 4-semialdehyde. Reaction R02291 (L201_004337), as in step 2 of module M00018.
3) L-Aspartate 4-semialdehyde => L-Homoserine. Reaction R01773 (L201_001587), as in step 3 of module M00018. Alternatively: Reaction R01775 (L201_001587), as in step 3 of module M00018.
4) L-Homoserine => O-Succinyl-L-homoserine. Succinyl-CoA + L-Homoserine <=> CoA + O-Succinyl-L-homoserine (R01777, EC 2.3.1.46). Catalysed by homoserine O-acetyltransferase/O-succinyltransferase: L201_004079 (91094749).
5) O-Succinyl-L-homoserine => L-Cystathionine. O-Succinyl-L-homoserine + L-Cysteine <=> L-Cystathionine + Succinate (R03260, EC 2.5.1.48). Catalysed by cystathionine gamma-synthase: L201_002691 (91093363).
6) From the product of step 3: L-Homoserine => O-Phospho-L-homoserine. Reaction R01771 (L201_003155), as in step 4 of module M00018.
7) O-Phospho-L-homoserine => L-Cystathionine. Reaction R13363. No gene is listed for this step.
8) L-Cystathionine => L-Homocysteine. Reaction R01286. No gene is listed for this step.
9) L-Homocysteine => L-Methionine. 5-Methyltetrahydropteroyltri-L-glutamate + L-Homocysteine <=> Tetrahydropteroyltri-L-glutamate + L-Methionine (R04405, EC 2.1.1.14). Catalysed by 5-methyltetrahydropteroyltriglutamate--homocysteine methyltransferase: L201_000578 (91091250).

Ornithine biosynthesis, glutamate => ornithine (module M00028, partly present)
1) L-Glutamate => N-Acetyl-L-glutamate. Acetyl-CoA + L-Glutamate <=> CoA + N-Acetyl-L-glutamate (R00259, EC 2.3.1.1). Catalysed by amino-acid N-acetyltransferase: L201_000996 (91091668).
2) N-Acetyl-L-glutamate => N-Acetyl-L-glutamate 5-phosphate. ATP + N-Acetyl-L-glutamate <=> ADP + N-Acetyl-L-glutamate 5-phosphate (R02649, EC 2.7.2.8). Catalysed by N-acetyl-gamma-glutamyl-phosphate reductase / acetylglutamate kinase: L201_006162 (91096831).
3) N-Acetyl-L-glutamate 5-phosphate => N-Acetyl-L-glutamate 5-semialdehyde. N-Acetyl-L-glutamate 5-semialdehyde + Orthophosphate + NADP+ <=> N-Acetyl-L-glutamate 5-phosphate + NADPH + H+ (R03443, EC 1.2.1.38). Catalysed by N-acetyl-gamma-glutamyl-phosphate reductase / acetylglutamate kinase: L201_006162.
4) N-Acetyl-L-glutamate 5-semialdehyde => N-Acetylornithine. N-Acetylornithine + 2-Oxoglutarate <=> N-Acetyl-L-glutamate 5-semialdehyde + L-Glutamate (R02283, EC 2.6.1.11). Catalysed by acetylornithine aminotransferase: L201_007250 (91097919).
5) N-Acetylornithine => L-Ornithine. Reaction R00669 or R02282. No gene is listed for this step.

Formaldehyde assimilation, ribulose monophosphate pathway (module M00345, partly present)
1) D-Ribulose 5-phosphate + Formaldehyde <=> D-arabino-Hex-3-ulose 6-phosphate. Reaction R05338. No gene is listed for this step.
2) D-arabino-Hex-3-ulose 6-phosphate <=> D-Fructose 6-phosphate. Reaction R05339. No gene is listed for this step.
3) D-Fructose 6-phosphate <=> D-Fructose 1,6-bisphosphate. ATP + D-Fructose 6-phosphate <=> ADP + D-Fructose 1,6-bisphosphate (R00756, EC 2.7.1.11). Catalysed by 6-phosphofructokinase 1: L201_001744 (91092416).
4) D-Fructose 1,6-bisphosphate <=> D-Glyceraldehyde 3-phosphate. D-Fructose 1,6-bisphosphate <=> Glycerone phosphate + D-Glyceraldehyde 3-phosphate (R01068, EC 4.1.2.13). Catalysed by fructose-bisphosphate aldolase, class II: L201_000091 (91090763), L201_007296 (91097965).

Further reactions
L-Aspartate 4-semialdehyde => (2S,4S)-4-Hydroxy-2,3,4,5-tetrahydrodipicolinate. L-Aspartate 4-semialdehyde + Pyruvate <=> (2S,4S)-4-Hydroxy-2,3,4,5-tetrahydrodipicolinate + H2O (R10147, EC 4.3.3.7). Catalysed by 4-hydroxy-tetrahydrodipicolinate synthase: L201_004845 (91095515).
Phosphoenolpyruvate + D-Erythrose 4-phosphate => 2-Dehydro-3-deoxy-D-arabino-heptonate 7-phosphate. Phosphoenolpyruvate + D-Erythrose 4-phosphate + H2O <=> 2-Dehydro-3-deoxy-D-arabino-heptonate 7-phosphate + Orthophosphate (R01826, EC 2.5.1.54). Catalysed by 3-deoxy-7-phosphoheptulonate synthase: L201_000970 (91091642), L201_002044 (91092716), L201_006851 (91097520).
2-Dehydro-3-deoxy-D-arabino-heptonate 7-phosphate => 3-Dehydroquinate. 2-Dehydro-3-deoxy-D-arabino-heptonate 7-phosphate <=> 3-Dehydroquinate + Orthophosphate (R03083, EC 4.2.3.4). Catalysed by 3-dehydroquinate synthase: L201_004550 (91095220).
5-O-(1-Carboxyvinyl)-3-phosphoshikimate => Chorismate. 5-O-(1-Carboxyvinyl)-3-phosphoshikimate <=> Chorismate + Orthophosphate (R01714, EC 4.2.3.5). Catalysed by chorismate synthase: L201_002375 (91093047).
L-Threonine => 2-Oxobutanoate. L-Threonine <=> 2-Oxobutanoate + Ammonia (R00996, EC 4.3.1.19). Catalysed by threonine dehydratase: L201_000782 (91091454), L201_003822 (91094492); L-serine/L-threonine ammonia-lyase: L201_005201 (91095871), L201_006461 (91097130), L201_006512 (91097181).
L-Methionine => S-Adenosyl-L-methionine. Orthophosphate + Diphosphate + S-Adenosyl-L-methionine <=> ATP + L-Methionine + H2O (R00177, EC 2.5.1.6). Catalysed by S-adenosylmethionine synthetase: L201_000264 (91090936), L201_005043 (91095713).
L-Arginine => L-Ornithine + Urea. L-Arginine + H2O <=> L-Ornithine + Urea (R00551, EC 3.5.3.1). Catalysed by arginase: L201_005391 (91096061).
D-erythro-3-Methylmalate => 2-Oxobutanoate. 2-Oxobutanoate + CO2 + NADH + H+ <=> D-erythro-3-Methylmalate + NAD+ (R00994, EC 1.1.1.85). Catalysed by 3-isopropylmalate dehydrogenase: L201_005067 (91095737).
3-Phosphonooxypyruvate <=> O-Phospho-L-serine. O-Phospho-L-serine + 2-Oxoglutarate <=> 3-Phosphonooxypyruvate + L-Glutamate (R04173, EC 2.6.1.52). Catalysed by phosphoserine aminotransferase: L201_002977 (91093648).
Phenylpyruvate => L-Phenylalanine. L-Phenylalanine + 2-Oxoglutarate <=> Phenylpyruvate + L-Glutamate (R00694, EC 2.6.1.1, 2.6.1.5, 2.6.1.57, 2.6.1.9). Catalysed by histidinol-phosphate aminotransferase: L201_004945; aromatic amino acid aminotransferase I / 2-aminoadipate transaminase: L201_003266, L201_004916, L201_006973; aspartate aminotransferase, cytoplasmic: L201_000532; aspartate aminotransferase, mitochondrial: L201_007463, L201_007478.
O-Acetyl-L-serine + Hydrogen sulfide => L-Cysteine. O-Acetyl-L-serine + Hydrogen sulfide <=> L-Cysteine + Acetate (R00897, EC 2.5.1.47). Catalysed by cysteine synthase: L201_002629 (91093301), L201_007627 (91098295).
L-Serine + L-Homocysteine => L-Cystathionine. L-Serine + L-Homocysteine <=> L-Cystathionine + H2O (R01290, EC 4.2.1.22). Catalysed by cystathionine beta-synthase: L201_007194 (91097863).
D-Ribose 5-phosphate => 5-Phospho-alpha-D-ribose 1-diphosphate. ATP + D-Ribose 5-phosphate <=> AMP + 5-Phospho-alpha-D-ribose 1-diphosphate (R01049, EC 2.7.6.1). Catalysed by ribose-phosphate pyrophosphokinase: L201_000891 (91091563), L201_005560 (91096230).
Pyruvate => Oxaloacetate. ATP + Pyruvate + HCO3- <=> ADP + Orthophosphate + Oxaloacetate (R00344, EC 6.4.1.1). Catalysed by pyruvate carboxylase: L201_006092 (91096762).
3-Methyl-2-oxobutanoic acid => alpha-Isopropylmalate. alpha-Isopropylmalate + CoA <=> Acetyl-CoA + 3-Methyl-2-oxobutanoic acid + H2O (R01213, EC 2.3.3.13). Catalysed by 2-isopropylmalate synthase: L201_002472 (91093144).
(2R,3S)-3-Isopropylmalate => 4-Methyl-2-oxopentanoate. (2R,3S)-3-Isopropylmalate + NAD+ <=> 4-Methyl-2-oxopentanoate + CO2 + NADH + H+ (R10052, EC 1.1.1.85). Catalysed by 3-isopropylmalate dehydrogenase: L201_005067.
L-Aspartate <=> Oxaloacetate. L-Aspartate + 2-Oxoglutarate <=> Oxaloacetate + L-Glutamate (R00355, EC 2.6.1.1). Catalysed by aspartate aminotransferase, cytoplasmic: L201_000532; aspartate aminotransferase, mitochondrial: L201_007463, L201_007478.
L-Aspartate => L-Asparagine. ATP + L-Aspartate + L-Glutamine + H2O <=> AMP + Diphosphate + L-Asparagine + L-Glutamate (R00578, EC 6.3.5.4). Catalysed by asparagine synthase (glutamine-hydrolysing): L201_002960 (91093631).
L-Glutamate => L-Glutamine. ATP + L-Glutamate + Ammonia <=> ADP + Orthophosphate + L-Glutamine (R00253, EC 6.3.1.2). Catalysed by glutamine synthetase: L201_005080 (91095750), L201_007145 (91097814).
L-Threonine <=> Glycine. L-Threonine <=> Glycine + Acetaldehyde (R00751, EC 4.1.2.48). Catalysed by threonine aldolase: L201_001036 (91091708).
Glycine <=> L-Serine. 5,10-Methylenetetrahydrofolate + Glycine + H2O <=> Tetrahydrofolate + L-Serine (R00945, EC 2.1.2.1). Catalysed by glycine hydroxymethyltransferase: L201_001822 (91092494).
L-Serine => Pyruvate. L-Serine <=> Pyruvate + Ammonia (R00220, EC 4.3.1.17, 4.3.1.19). Catalysed by threonine dehydratase: L201_000782, L201_003822; L-serine/L-threonine ammonia-lyase: L201_005201, L201_006461, L201_006512.
L-2-Aminoadipate => L-2-Aminoadipate 6-semialdehyde. L-2-Aminoadipate 6-semialdehyde + NADP+ + AMP + Diphosphate <=> L-2-Aminoadipate + NADPH + H+ + ATP (R11679, EC 1.2.1.95). Catalysed by L-2-aminoadipate reductase: L201_005291.
2-Oxoglutarate <=> L-Glutamate. L-Alanine + 2-Oxoglutarate <=> Pyruvate + L-Glutamate (R00258, EC 2.6.1.2). Catalysed by alanine transaminase: L201_005358 (91096028).
(S)-1-Pyrroline-5-carboxylate => L-Proline. L-Proline + NAD+ <=> (S)-1-Pyrroline-5-carboxylate + NADH + H+ (R01248, EC 1.5.1.2). Catalysed by pyrroline-5-carboxylate reductase: L201_006069.
O-Phospho-L-serine => L-Cysteine. O-Phospho-L-serine + Hydrogen sulfide <=> L-Cysteine + Orthophosphate (R07274, EC 2.5.1.47). Catalysed by cysteine synthase: L201_002629, L201_007627.
L-Histidinol => L-Histidine. L-Histidinol + 2 NAD+ + H2O <=> L-Histidine + 2 NADH + 2 H+ (R01158, EC 1.1.1.23). Catalysed by phosphoribosyl-ATP pyrophosphohydrolase / phosphoribosyl-AMP cyclohydrolase / histidinol dehydrogenase: L201_003784.
L-Leucine <=> 4-Methyl-2-oxopentanoate. L-Leucine + 2-Oxoglutarate <=> 4-Methyl-2-oxopentanoate + L-Glutamate (R01090, EC 2.6.1.42). Catalysed by branched-chain amino acid aminotransferase: L201_003257, L201_005194.

Other genes on the map
L201_001592 (91092264): glutamate synthase (NADH) [K00264; EC 1.4.1.14]

Modules complete in this genome
Valine/isoleucine biosynthesis, pyruvate => valine / 2-oxobutanoate => isoleucine (M00019)
Shikimate pathway, phosphoenolpyruvate + erythrose-4P => chorismate (M00022)
Tryptophan biosynthesis, chorismate => tryptophan (M00023)
Tyrosine biosynthesis, chorismate => HPP => tyrosine (M00025)
Histidine biosynthesis, PRPP => histidine (M00026)
Lysine biosynthesis, AAA pathway, 2-oxoglutarate => 2-aminoadipate => lysine (M00030)
Citrate cycle, first carbon oxidation, oxaloacetate => 2-oxoglutarate (M00010)
Glycolysis, core module involving three-carbon compounds (M00002)
PRPP biosynthesis, ribose-5P => PRPP (M00005)
Lysine biosynthesis, 2-oxoglutarate => 2-oxoadipate (M00433)
Pentose phosphate pathway, non-oxidative phase, fructose-6P => ribose-5P (M00007)
Proline biosynthesis, glutamate => proline (M00015)
Threonine biosynthesis, aspartate => homoserine => threonine (M00018)
Isoleucine biosynthesis, threonine => 2-oxobutanoate => isoleucine (M00570)
Leucine biosynthesis, 2-oxoisovalerate => 2-oxoisocaproate (M00432)
Arginine biosynthesis, ornithine => arginine (M00844)
